One subsystem of 1497953.0 (lanl/friendlyNets), a genome-scale metabolic model of Bacteroidales bacterium KA00251: 12 reactions and 7 genes.
The model file names no subsystems; reactions are grouped by the subsystem or pathway that their identifiers have in BiGG, VMH, KEGG or MetaCyc, so a group may be only a fragment of its pathway.

reaction | equation | compartment | EC | gene rule | PMID
1-Deoxy-D-xylulose-5-phosphate isomeroreductase | 2-C-methyl-D-erythritol4-phosphate + NADP <=> NADPH + H+ + 1-deoxy-D-xylulose5-phosphate | cytosol | 1.1.1.267 | WP_066040336.1 | -
CTP: 2-C-Methyl-D-erythritol 4-phosphate cytidylyltransferase | CTP + 2-C-methyl-D-erythritol4-phosphate => PPi + 4--cytidine5-diphospho-2-C-methyl-D-erythritol | cytosol | 2.7.7.60 | WP_066042434.1 | -
ATP:4-(Cytidine 5'-diphospho)-2-C-methyl-D-erythritol 2-phosphotransferase | 4--cytidine5-diphospho-2-C-methyl-D-erythritol + ATP => ADP + H+ + 2-phospho-4--cytidine5-diphospho-2-C-methyl-D-erythritol | cytosol | 2.7.1.148 | WP_066040298.1 | -
2-Phospho-4-(cytidine 5'-diphospho)-2-C-methyl-D-erythritol CMP-lyase (cyclizing) | 2-phospho-4--cytidine5-diphospho-2-C-methyl-D-erythritol <=> 2-C-methyl-D-erythritol2-4-cyclodiphosphate + CMP | cytosol | 4.6.1.12 | WP_066040866.1 | -
(E)-4-hydroxy-3-methylbut-2-en-1-yl-diphosphate:oxidized ferredoxinoxidoreductase (hydrating) | 2 H+ + 2-C-methyl-D-erythritol2-4-cyclodiphosphate + 2 Reducedferredoxin => H2O + 1-Hydroxy-2-methyl-2-butenyl 4-diphosphate + 2 Oxidizedferredoxin | cytosol | 1.17.7.1 | - | -
1-hydroxy-2-methyl-2-(E)-butenyl 4-diphosphate reductase (dmpp) | 1-Hydroxy-2-methyl-2-butenyl 4-diphosphate + NADH + H+ => DMAPP + H2O + NAD | cytosol | 1.17.1.2 | WP_066040836.1 | -
Dimethylallyl-diphosphate:isopentenyl-diphosphate | Isopentenyldiphosphate + DMAPP => PPi + H+ + Geranyldiphosphate | cytosol | 2.5.1.1 | - | -
Geranyl-diphosphate:isopentenyl-diphosphate geranyltrans-transferase | Geranyldiphosphate + Isopentenyldiphosphate => PPi + H+ + Farnesyldiphosphate | cytosol | 2.5.1.10 | WP_066040476.1 | -
trans,trans-Farnesyl-diphosphate:isopentenyl-diphosphate farnesyltranstransferase | Isopentenyldiphosphate + Farnesyldiphosphate => Geranylgeranyl diphosphate + PPi + H+ | cytosol | 2.5.1.29 | WP_066041209.1 | -
(2E,6E)-farnesyl-diphosphate:isopentenyl-diphosphate farnesyltranstransferase (adding 4 isopentenyl units) | 4 Isopentenyldiphosphate + Farnesyldiphosphate => 4 PPi + 4 H+ + all-trans-Heptaprenyl diphosphate | cytosol | 2.5.1.30 | - | -
isopentenyl-diphosphate:NAD(P)+ oxidoreductase | NADPH + H+ + 1-Hydroxy-2-methyl-2-butenyl 4-diphosphate => H2O + NADP + Isopentenyldiphosphate | cytosol | 1.17.1.2 | WP_066040836.1 | -
(2E,6E)-farnesyl-diphosphate:isopentenyl-diphosphate cistransferase (adding 8 isopentenyl units) | 7 Isopentenyldiphosphate + trans,trans,cis-Geranylgeranyl diphosphate => 7 PPi + 7 H+ + Bactoprenyl diphosphate | cytosol | 2.5.1.31 | - | -

Genes: WP_066041209.1, WP_066040336.1, WP_066040866.1, WP_066040298.1, WP_066040836.1, WP_066042434.1, WP_066040476.1

Subsystem: Terpenoid backbone biosynthesis